ATP-driven transport in an organism or community that the file does not name
Subsystem of 997 (emmaatlls/git_repository), a genome-scale metabolic model of an organism or community that the file does not name. It holds 5 reactions.
The model file names no subsystems; reactions are grouped by the subsystem or pathway that their identifiers have in BiGG, VMH, KEGG or MetaCyc, so a group may be only a fragment of its pathway.

1. L-arginine transport via ABC system, EC 3.6.3.21
   L-Arginine [extracellular space] + ATP [cytosol] + H2O [cytosol] -> ADP [cytosol] + L-Arginine [cytosol] + H+ [cytosol] + Phosphate [cytosol]

2. L-lysine transport via ABC system, EC 3.6.3.21
   ATP [cytosol] + H2O [cytosol] + L-Lysine [extracellular space] -> ADP [cytosol] + H+ [cytosol] + L-Lysine [cytosol] + Phosphate [cytosol]

3. PHEabc
   ATP [cytosol] + H2O [cytosol] + L-Phenylalanine [extracellular space] -> ADP [cytosol] + H+ [cytosol] + L-Phenylalanine [cytosol] + Phosphate [cytosol]

4. L-threonine transport via ABC system
   ATP [cytosol] + H2O [cytosol] + L-Threonine [extracellular space] -> ADP [cytosol] + H+ [cytosol] + Phosphate [cytosol] + L-Threonine [cytosol]

5. TRPabc
   ATP [cytosol] + H2O [cytosol] + L-Tryptophan [extracellular space] -> ADP [cytosol] + H+ [cytosol] + Phosphate [cytosol] + L-Tryptophan [cytosol]